One subsystem of CCRF_CEM_Zielinski_2017_core (PhysiCelldFBA/dfba_sbml_models), a genome-scale metabolic model of Homo sapiens: 4 reactions and 4 genes.
The model file names no subsystems; reactions are grouped by the subsystem or pathway that their identifiers have in BiGG, VMH, KEGG or MetaCyc, so a group may be only a fragment of its pathway.

- L-Aspartate + ATP + L-Citrulline -> AMP + N(omega)-(L-Arginino)succinate + H+ + Diphosphate in the cytosol. argininosuccinate synthase (EC 6.3.4.5), encoded by ASS1 or ASS1.
- N(omega)-(L-Arginino)succinate <-> L-Arginine + Fumarate in the cytosol. argininosuccinate lyase (EC 4.3.2.1), encoded by ASL.
- 2 ATP + L-Glutamine + H2O + Bicarbonate -> 2 ADP + Carbamoyl phosphate + L-Glutamate + 2 H+ + Phosphate in the cytosol. carbamoyl-phosphate synthase (glutamine-hydrolysing) (EC 6.3.5.5), encoded by CAD.
- 1-Pyrroline-5-carboxylate + 2 H+ + NADPH <-> NADP+ + L-Proline in the mitochondrion. pyrroline-5-carboxylate reductase (m) (EC 1.5.1.2), encoded by PYCR1 or PYCR1.

Subsystem: Arginine and proline metabolism